One subsystem of KBase model GCF_000016645.1, a genome-scale metabolic model of Flavobacterium johnsoniae UW101: 13 reactions and 18 genes.
The model file names no subsystems; reactions are grouped by the subsystem or pathway that their identifiers have in BiGG, VMH, KEGG or MetaCyc, so a group may be only a fragment of its pathway.

1. UDP-N-acetyl-D-glucosamine 2-epimerase, EC 3.2.1.183, 5.1.3.14
   H2O + UDP-N-acetylglucosamine -> UDP + N-Acetyl-D-mannosamine  (cytosol)
   Genes: neuC and wecB

2. phosphoenolpyruvate:N-acetyl-D-mannosamine C-(1-carboxyvinyl)transferase (phosphate-hydrolysing, 2-carboxy-2-oxoethyl-forming), EC 2.5.1.56, 4.1.3.19
   H2O + Phosphoenolpyruvate + N-Acetyl-D-mannosamine -> Phosphate + Neu5Ac  (cytosol)
   Genes: neuB

3. CTP:N-acetylneuraminate cytidylyltransferase, EC 2.7.7.43
   CTP + Neu5Ac -> PPi + H+ + CMP-N-acetylneuraminate  (cytosol)
   Genes: FJOH_RS01635

4. N-acetyl-D-glucosamine 2-epimerase, EC 2.7.1.59, 5.1.3.8
   N-Acetyl-D-glucosamine <-> N-Acetyl-D-mannosamine  (cytosol)
   Genes: FJOH_RS25610

5. UDP-N-acetyl-D-glucosamine 4-epimerase, EC 5.1.3.2, 5.1.3.7
   UDP-N-acetylglucosamine <-> UDP-N-acetyl-D-galactosamine  (cytosol)
   Genes: FJOH_RS01785 and galE

6. N-Acetyl-D-glucosamine-6-phosphate amidohydrolase, EC 3.5.1.25
   H2O + N-Acetyl-D-glucosamine 6-phosphate <-> Acetate + D-Glucosamine phosphate  (cytosol)
   Genes: nagA

7. D-glucosamine-6-phosphate aminohydrolase (ketol isomerizing), EC 3.5.99.6
   H2O + D-Glucosamine phosphate -> NH3 + D-fructose-6-phosphate  (cytosol)
   Genes: nagB and nagB and nagB and nagB

8. D-Glucosamine 1-phosphate 1,6-phosphomutase, EC 5.4.2.10
   D-Glucosamine1-phosphate <-> D-Glucosamine phosphate  (cytosol)
   Genes: glmM

9. UDP-N-acetyl-D-glucosamine 2-epimerase, EC 5.1.3.14
   UDP-N-acetylglucosamine <-> UDP-N-acetyl-D-mannosamine  (cytosol)
   Genes: neuC and wecB

10. UDP-N-acetylmuramate:NADP+ oxidoreductase, EC 1.1.1.158, 1.3.1.98
   NADP + UDP-MurNAc <-> NADPH + H+ + UDP-N-acetylglucosamine enolpyruvate  (cytosol)
   Genes: murB

11. Phosphoenolpyruvate:UDP-N-acetyl-D-glucosamine 1-carboxyvinyl-transferase, EC 2.5.1.7
   UDP-N-acetylglucosamine + Phosphoenolpyruvate <-> Phosphate + UDP-N-acetylglucosamine enolpyruvate  (cytosol)
   Genes: murA

12. chitobiose N-acetylglucosaminohydrolase, EC 3.2.1.52
   H2O + Chitobiose -> 2 N-Acetyl-D-glucosamine  (cytosol)
   Genes: FJOH_RS24830 and FJOH_RS10620 and FJOH_RS23530 and FJOH_RS03535 and FJOH_RS24885 and FJOH_RS11055

13. Acetyl-CoA:D-glucosamine-1-phosphate N-acetyltransferase, EC 2.3.1.157
   Acetyl-CoA + D-Glucosamine1-phosphate -> CoA + H+ + N-Acetyl-D-glucosamine1-phosphate  (cytosol)

Genes: FJOH_RS01635, neuC, wecB, FJOH_RS01785, galE, nagA, neuB, nagB, murB, murA, FJOH_RS24830, FJOH_RS10620, FJOH_RS23530, FJOH_RS03535, FJOH_RS24885, FJOH_RS11055, FJOH_RS25610, glmM

Subsystem: Amino sugar and nucleotide sugar metabolism